Benzoate degradation - Halobacterium sp. NMX12-1
KEGG pathway hanx00362
Organism: Halobacterium sp. NMX12-1 (Prokaryotes > Archaea > Methanobacteriota > Halobacterium)
Projected from a reference pathway through KEGG orthologs, so not all of it need apply to this organism.
Only part of this genome's gene assignments is listed here.
Class: Metabolism > Xenobiotics biodegradation and metabolism

Reactions
  Acetoacetyl-CoA => Acetyl-CoA. 2 Acetyl-CoA <=> CoA + Acetoacetyl-CoA (R00238, EC 2.3.1.9). Catalysed by acetyl-CoA C-acetyltransferase: ABSL23_00680, ABSL23_07480, ABSL23_10525.
